# Metabolic pathways - Aerococcus loyolae (part 4 of 4)
KEGG pathway aloy01100
Organism: Aerococcus loyolae (Prokaryotes > Bacteria > Bacilli > Aerococcus)
Projected from a reference pathway through KEGG orthologs, so not all of it need apply to this organism.

## Further reactions
dGDP <=> dGTP. dGTP + Pyruvate <=> dGDP + Phosphoenolpyruvate (R01858, EC 2.7.1.40). Catalysed by pyruvate kinase: pyk.
dGDP <=> dGMP. ATP + dGMP <=> ADP + dGDP (R02090, EC 2.7.4.8). Catalysed by guanylate kinase: gmk.
dCDP <=> dCMP. ATP + dCMP <=> ADP + dCDP (R01665, EC 2.7.4.25). Catalysed by CMP/dCMP kinase: cmk.
Links Enzyme N6-(lipoyl)lysine + 4-Methyl-2-oxopentanoate and [Dihydrolipoyllysine-residue (2-methylpropanoyl)transferase] S-(3-methylbutanoyl)dihydrolipoyllysine. 4-Methyl-2-oxopentanoate + Enzyme N6-(lipoyl)lysine <=> [Dihydrolipoyllysine-residue (2-methylpropanoyl)transferase] S-(3-methylbutanoyl)dihydrolipoyllysine + CO2 (R01702, EC 1.2.4.4). Catalysed by 2-oxoisovalerate dehydrogenase E1 component subunit alpha: CJ190_009205; 2-oxoisovalerate dehydrogenase E1 component subunit beta: CJ190_009210.
L-Alanine <=> Pyruvate. L-Alanine + NAD+ + H2O <=> Pyruvate + Ammonia + NADH + H+ (R00396, EC 1.4.1.1). Catalysed by alanine dehydrogenase: ald (CJ190_003730).
L-Alanine <=> D-Alanine (R00401, EC 5.1.1.1). Catalysed by alanine racemase: alr (CJ190_001945).
4-Guanidinobutanamide <=> 4-Guanidinobutanoate. 4-Guanidinobutanamide + H2O <=> 4-Guanidinobutanoate + Ammonia (R03180, EC 3.5.1.4). Catalysed by amidase: CJ190_001065.
Indole <=> L-Tryptophan. L-Serine + Indole <=> L-Tryptophan + H2O (R00674, EC 4.2.1.20). Catalysed by tryptophan synthase alpha chain: trpA; tryptophan synthase beta chain: trpB.
Pyridoxamine phosphate <=> Pyridoxamine. ATP + Pyridoxamine <=> ADP + Pyridoxamine phosphate (R02493, EC 2.7.1.35). Catalysed by pyridoxine kinase: CJ190_006485.
O-Phospho-L-serine <=> L-Cysteine. O-Phospho-L-serine + Hydrogen sulfide <=> L-Cysteine + Orthophosphate (R07274, EC 2.5.1.47). Catalysed by cysteine synthase: cysK, CJ190_007265.
Thymidine <=> dTMP. ATP + Thymidine <=> ADP + dTMP (R01567, EC 2.7.1.21). Catalysed by thymidine kinase: CJ190_003760.
Biotin <=> Biotinyl-5'-AMP. ATP + Biotin <=> Diphosphate + Biotinyl-5'-AMP (R01074, EC 6.3.4.15). Catalysed by BirA family transcriptional regulator, biotin operon repressor / biotin---[acetyl-CoA-carboxylase] ligase: CJ190_001565.
Biotinyl-5'-AMP <=> Holo-[carboxylase]. Biotinyl-5'-AMP + Apo-[carboxylase] <=> AMP + Holo-[carboxylase] (R05145, EC 6.3.4.15). Catalysed by BirA family transcriptional regulator, biotin operon repressor / biotin---[acetyl-CoA-carboxylase] ligase: CJ190_001565.
Starch <=> Dextrin. Starch <=> Dextrin + Maltose (R02112, EC 3.2.1.1). Catalysed by alpha-amylase: CJ190_004945, CJ190_007890.
Maltodextrin <=> Maltose. Maltodextrin + H2O <=> Maltose (R11262, EC 3.2.1.1). Catalysed by alpha-amylase: CJ190_004945, CJ190_007890.
Maltose <=> D-Glucose. Amylose + n D-Glucose <=> n Maltose (R05196, EC 2.4.1.25). Catalysed by 4-alpha-glucanotransferase: malQ.
Tetrahydrobiopterin <=> 7,8-Dihydrobiopterin. Tetrahydrobiopterin + NADP+ <=> 7,8-Dihydrobiopterin + NADPH + H+ (R11765, EC 1.5.1.3). Catalysed by dihydrofolate reductase: CJ190_004415.
Reduced FMN <=> FMN. Reduced FMN + NADP+ <=> FMN + NADPH + H+ (R05706, EC 1.5.1.38). Catalysed by FMN reductase: CJ190_005260.
Propanoate <=> Propanoyl-CoA. Acetyl-CoA + Propanoate <=> Acetate + Propanoyl-CoA (R00928, EC 2.8.3.1). Catalysed by propionate CoA-transferase: CJ190_004215.
Propanoate <=> Propanoyl phosphate. ATP + Propanoate <=> ADP + Propanoyl phosphate (R01353, EC 2.7.2.1). Catalysed by acetate kinase: CJ190_005140.
D-Tagatose 6-phosphate <=> D-Tagatose 1,6-bisphosphate. D-Tagatose 6-phosphate + ATP <=> D-Tagatose 1,6-bisphosphate + ADP (R03236, EC 2.7.1.11). Catalysed by 6-phosphofructokinase 1: pfkA.
D-Tagatose 6-phosphate <=> D-Tagatose 1,6-bisphosphate. CTP + D-Tagatose 6-phosphate <=> CDP + D-Tagatose 1,6-bisphosphate (R03237, EC 2.7.1.11). Catalysed by 6-phosphofructokinase 1: pfkA.
D-Tagatose 6-phosphate <=> D-Tagatose 1,6-bisphosphate. UTP + D-Tagatose 6-phosphate <=> UDP + D-Tagatose 1,6-bisphosphate (R03238, EC 2.7.1.11). Catalysed by 6-phosphofructokinase 1: pfkA.
D-Tagatose 6-phosphate <=> D-Tagatose 1,6-bisphosphate. ITP + D-Tagatose 6-phosphate <=> IDP + D-Tagatose 1,6-bisphosphate (R03239, EC 2.7.1.11). Catalysed by 6-phosphofructokinase 1: pfkA.
myo-Inositol 4-phosphate <=> myo-Inositol. myo-Inositol 4-phosphate + H2O <=> myo-Inositol + Orthophosphate (R01186, EC 3.1.3.25). Catalysed by myo-inositol-1(or 4)-monophosphatase: CJ190_002150, CJ190_008805.
4-Aminobutyraldehyde <=> 4-Aminobutanoate. 4-Aminobutyraldehyde + NADP+ + H2O <=> 4-Aminobutanoate + NADPH + H+ (R01986, EC 1.2.1.3). Catalysed by aldehyde dehydrogenase (NAD+): CJ190_001080, CJ190_004340.
4-Aminobutyraldehyde <=> 4-Aminobutanoate. 4-Aminobutyraldehyde + NAD+ + H2O <=> 4-Aminobutanoate + NADH + H+ (R02549, EC 1.2.1.3). Catalysed by aldehyde dehydrogenase (NAD+): CJ190_001080, CJ190_004340.
3,4-Dihydroxymandelaldehyde <=> 3,4-Dihydroxyphenylethyleneglycol. 3,4-Dihydroxyphenylethyleneglycol + NAD+ <=> 3,4-Dihydroxymandelaldehyde + NADH + H+ (R04880, EC 1.1.1.1). Catalysed by acetaldehyde dehydrogenase / alcohol dehydrogenase: adhE.
Creatinine <=> N-Methylhydantoin. Creatinine + H2O <=> N-Methylhydantoin + Ammonia (R02922, EC 3.5.4.21). Catalysed by cytosine/creatinine deaminase: CJ190_006920.
3'-Phosphoadenylyl sulfate <=> Adenylyl sulfate. 3'-Phosphoadenylyl sulfate + H2O <=> Adenylyl sulfate + Orthophosphate (R00508, EC 3.1.3.7). Catalysed by bifunctional oligoribonuclease and PAP phosphatase NrnA: CJ190_002570.
Raffinose <=> Melibiose. Raffinose + H2O <=> Melibiose + D-Fructose (R02410, EC 3.2.1.26). Catalysed by beta-fructofuranosidase: CJ190_006625.
Stachyose <=> D-Gal alpha 1->6D-Gal alpha 1->6D-Glucose. Stachyose + H2O <=> D-Gal alpha 1->6D-Gal alpha 1->6D-Glucose + D-Fructose (R03635, EC 3.2.1.26). Catalysed by beta-fructofuranosidase: CJ190_006625.
sn-Glycerol 3-phosphate <=> Glycerone phosphate. sn-Glycerol 3-phosphate + NAD+ <=> Glycerone phosphate + NADH + H+ (R00842, EC 1.1.1.94). Catalysed by glycerol-3-phosphate dehydrogenase (NAD(P)+): CJ190_008025.
sn-Glycerol 3-phosphate <=> Glycerone phosphate. sn-Glycerol 3-phosphate + NADP+ <=> Glycerone phosphate + NADPH + H+ (R00844, EC 1.1.1.94). Catalysed by glycerol-3-phosphate dehydrogenase (NAD(P)+): CJ190_008025.
sn-Glycerol 3-phosphate <=> Glycerone phosphate. sn-Glycerol 3-phosphate + Oxygen <=> Glycerone phosphate + Hydrogen peroxide (R00846, EC 1.1.3.21). Catalysed by alpha-glycerophosphate oxidase: glpO (CJ190_005130).
sn-Glycerol 3-phosphate <=> Glycerol. ATP + Glycerol <=> ADP + sn-Glycerol 3-phosphate (R00847, EC 2.7.1.30). Catalysed by glycerol kinase: glpK (CJ190_005135).
sn-Glycerol 3-phosphate <=> 1-Acyl-sn-glycerol 3-phosphate. Acyl phosphate + sn-Glycerol 3-phosphate <=> 1-Acyl-sn-glycerol 3-phosphate + Orthophosphate (R12241, EC 2.3.1.275). Catalysed by acyl phosphate:glycerol-3-phosphate acyltransferase: plsY (CJ190_004470).
1,2-Diacyl-sn-glycerol <=> 1,2-Diacyl-3-alpha-D-glucosyl-sn-glycerol. UDP-glucose + 1,2-Diacyl-sn-glycerol <=> UDP + 1,2-Diacyl-3-alpha-D-glucosyl-sn-glycerol (R10850, EC 2.4.1.337). Catalysed by 1,2-diacylglycerol 3-alpha-glucosyltransferase: CJ190_002895.
N-Acetyl-D-glucosamine 6-phosphate <=> D-Glucosamine 6-phosphate. N-Acetyl-D-glucosamine 6-phosphate + H2O <=> D-Glucosamine 6-phosphate + Acetate (R02059, EC 3.5.1.25). Catalysed by N-acetylglucosamine-6-phosphate deacetylase: nagA (CJ190_006195).
N-Acetyl-D-glucosamine 6-phosphate <=> N-Acetyl-D-mannosamine 6-phosphate (R02087, EC 5.1.3.9). Catalysed by N-acylglucosamine-6-phosphate 2-epimerase: CJ190_006205.
Ethylene glycol <=> Glycolaldehyde. Ethylene glycol + NAD+ <=> Glycolaldehyde + NADH + H+ (R01781, EC 1.1.1.77). Catalysed by lactaldehyde reductase: fucO (CJ190_000145).
Taurocholate <=> Cholic acid. Taurocholate + H2O <=> Cholic acid + Taurine (R02797, EC 3.5.1.24). Catalysed by choloylglycine hydrolase: bsh (CJ190_008655).
Glycocholate <=> Cholic acid. Glycocholate + H2O <=> Cholic acid + Glycine (R05835, EC 3.5.1.24). Catalysed by choloylglycine hydrolase: bsh.
CDP-diacylglycerol <=> Phosphatidylglycerophosphate. CDP-diacylglycerol + sn-Glycerol 3-phosphate <=> CMP + Phosphatidylglycerophosphate (R01801, EC 2.7.8.5). Catalysed by CDP-diacylglycerol---glycerol-3-phosphate 3-phosphatidyltransferase: pgsA (CJ190_003130).
Cardiolipin <=> Phosphatidylglycerol. 2 Phosphatidylglycerol <=> Cardiolipin + Glycerol (R07390, EC 2.7.8.-). Catalysed by cardiolipin synthase A/B: cls (CJ190_002245), cls (CJ190_008650).
D-Glucose 6-phosphate <=> D-Glucose. ATP + D-Glucose <=> ADP + D-Glucose 6-phosphate (R00299, EC 2.7.1.2). Catalysed by glucokinase: CJ190_002615.
D-Glucose 6-phosphate <=> D-Fructose 6-phosphate (R00771, EC 5.3.1.9). Catalysed by glucose-6-phosphate isomerase: CJ190_003360.
Cys-Gly <=> Glycine + L-Cysteine. Cys-Gly + H2O <=> L-Cysteine + Glycine (R00899, EC 3.4.11.1, 3.4.11.2). Catalysed by leucyl aminopeptidase: CJ190_001520; aminopeptidase N: CJ190_005415.
R-S-Cysteinylglycine <=> S-Substituted L-cysteine. R-S-Cysteinylglycine + H2O <=> S-Substituted L-cysteine + Glycine (R04951, EC 3.4.11.1, 3.4.11.2). Catalysed by leucyl aminopeptidase: CJ190_001520; aminopeptidase N: CJ190_005415.
Glutathione disulfide <=> Glutathione. 2 Glutathione + NADP+ <=> Glutathione disulfide + NADPH + H+ (R00115, EC 1.8.1.7). Catalysed by glutathione reductase (NADPH): gorA (CJ190_005290).
Peptide <=> L-Proline. Peptide + H2O <=> L-Proline + Peptide (R00135, EC 3.4.11.5). Catalysed by proline iminopeptidase: pip (CJ190_004670).
4-Hydroxy-2-oxoglutarate <=> Glyoxylate. 4-Hydroxy-2-oxoglutarate <=> Pyruvate + Glyoxylate (R00470, EC 4.1.3.42). Catalysed by 2-dehydro-3-deoxyphosphogluconate aldolase / (4S)-4-hydroxy-2-oxoglutarate aldolase: eda.
L-Asparagine <=> L-Aspartate. L-Asparagine + H2O <=> L-Aspartate + Ammonia (R00485, EC 3.5.1.1). Catalysed by L-asparaginase: CJ190_000060.
ITP <=> IMP. ITP + H2O <=> IMP + Diphosphate (R00720, EC 3.6.1.66). Catalysed by XTP/dITP diphosphohydrolase: CJ190_005825.
Ethanol <=> Acetaldehyde. Ethanol + NAD+ <=> Acetaldehyde + NADH + H+ (R00754, EC 1.1.1.1). Catalysed by acetaldehyde dehydrogenase / alcohol dehydrogenase: adhE.
D-Ribose <=> D-Ribose 5-phosphate. ATP + D-Ribose <=> ADP + D-Ribose 5-phosphate (R01051, EC 2.7.1.15). Catalysed by ribokinase: CJ190_005390.
ADP-ribose <=> D-Ribose 5-phosphate. ADP-ribose + H2O <=> AMP + D-Ribose 5-phosphate (R01054, EC 3.6.1.13, 3.6.1.-). Catalysed by ADP-ribose diphosphatase: CJ190_003065.
Butanal <=> Butanoyl-CoA. Butanal + CoA + NAD+ <=> Butanoyl-CoA + NADH + H+ (R01172, EC 1.2.1.10). Catalysed by acetaldehyde dehydrogenase / alcohol dehydrogenase: adhE.
Butanoylphosphate <=> Butanoyl-CoA. Butanoyl-CoA + Orthophosphate <=> CoA + Butanoylphosphate (R01174, EC 2.3.1.19). Catalysed by phosphate butyryltransferase: CJ190_002470.
5-Methylcytosine <=> Thymine. 5-Methylcytosine + H2O <=> Thymine + Ammonia (R01411, EC 3.5.4.1). Catalysed by cytosine/creatinine deaminase: CJ190_006920.
Cob(I)alamin <=> Cobamide coenzyme. ATP + Cob(I)alamin <=> Triphosphate + Cobamide coenzyme (R01492, EC 2.5.1.17). Catalysed by cob(I)alamin adenosyltransferase: CJ190_001495, CJ190_007695.
Butanoylphosphate <=> Butanoic acid. ATP + Butanoic acid <=> ADP + Butanoylphosphate (R01688, EC 2.7.2.7). Catalysed by butyrate kinase: buk (CJ190_002475).
(R)-S-Lactoylglutathione <=> (R)-Lactate. (R)-S-Lactoylglutathione + H2O <=> Glutathione + (R)-Lactate (R01736, EC 3.1.2.6). Catalysed by hydroxyacylglutathione hydrolase: CJ190_004665.
O-Acetyl-L-homoserine <=> L-Homoserine. Acetyl-CoA + L-Homoserine <=> CoA + O-Acetyl-L-homoserine (R01776, EC 2.3.1.31). Catalysed by homoserine O-succinyltransferase/O-acetyltransferase: metA.
O-Acetyl-L-homoserine <=> L-Homocysteine. O-Acetyl-L-homoserine + Thiosulfate + Thioredoxin + H+ <=> L-Homocysteine + Sulfite + Thioredoxin disulfide + Acetate (R02026). Catalysed by cystathionine gamma-synthase: CJ190_000245.
Imidazole-4-acetaldehyde <=> Imidazole-4-acetate. Imidazole-4-acetaldehyde + NAD+ + H2O <=> Imidazole-4-acetate + NADH + H+ (R04065, EC 1.2.1.3). Catalysed by aldehyde dehydrogenase (NAD+): CJ190_001080, CJ190_004340.
D-Mannitol 1-phosphate <=> D-Fructose 6-phosphate. D-Mannitol 1-phosphate + NAD+ <=> D-Fructose 6-phosphate + NADH + H+ (R00758, EC 1.1.1.17). Catalysed by mannitol-1-phosphate 5-dehydrogenase: CJ190_001125.
Propane-1,2-diol <=> (S)-Lactaldehyde. Propane-1,2-diol + NAD+ <=> (S)-Lactaldehyde + NADH + H+ (R02257, EC 1.1.1.77). Catalysed by lactaldehyde reductase: fucO.
Nicotinamide D-ribonucleotide <=> NAD+. ATP + Nicotinamide D-ribonucleotide <=> Diphosphate + NAD+ (R00137, EC 2.7.7.18). Catalysed by nicotinate-nucleotide adenylyltransferase: CJ190_002935.
Deoxyuridine <=> dUMP. ATP + Deoxyuridine <=> ADP + dUMP (R02099, EC 2.7.1.21). Catalysed by thymidine kinase: CJ190_003760.
(R)-S-Lactoylglutathione <=> Methylglyoxal. (R)-S-Lactoylglutathione <=> Glutathione + Methylglyoxal (R02530, EC 4.4.1.5). Catalysed by lactoylglutathione lyase: CJ190_004075.
Mannitol <=> D-Mannitol 1-phosphate. Protein N(pi)-phospho-L-histidine + Mannitol <=> Protein histidine + D-Mannitol 1-phosphate (R02704, EC 2.7.1.197). Catalysed by mannitol PTS system EIIA component: CJ190_001120; mannitol PTS system EIICBA or EIICB component: CJ190_001110.
beta-D-Fructose 6-phosphate <=> alpha-D-Glucose 6-phosphate. alpha-D-Glucose 6-phosphate <=> beta-D-Fructose 6-phosphate (R02740, EC 5.3.1.9). Catalysed by glucose-6-phosphate isomerase: CJ190_003360.
2-Deoxy-D-ribose 5-phosphate <=> D-Glyceraldehyde 3-phosphate. 2-Deoxy-D-ribose 5-phosphate <=> D-Glyceraldehyde 3-phosphate + Acetaldehyde (R01066, EC 4.1.2.4). Catalysed by deoxyribose-phosphate aldolase: deoC (CJ190_006250).
2-Deoxy-D-ribose 5-phosphate <=> Deoxyribose. 2-Deoxy-D-ribose 5-phosphate + ADP <=> Deoxyribose + ATP (R02750, EC 2.7.1.15). Catalysed by ribokinase: CJ190_005390.
3-Oxoacyl-[acyl-carrier protein] <=> (3R)-3-Hydroxyacyl-[acyl-carrier protein]. (3R)-3-Hydroxyacyl-[acyl-carrier protein] + NADP+ <=> 3-Oxoacyl-[acyl-carrier protein] + NADPH + H+ (R02767, EC 1.1.1.100). Catalysed by 3-oxoacyl-[acyl-carrier protein] reductase: fabG.
(3R)-3-Hydroxyacyl-[acyl-carrier protein] <=> trans-2,3-Dehydroacyl-[acyl-carrier protein]. (3R)-3-Hydroxyacyl-[acyl-carrier protein] <=> trans-2,3-Dehydroacyl-[acyl-carrier protein] + H2O (R10208, EC 4.2.1.59). Catalysed by 3-hydroxyacyl-[acyl-carrier-protein] dehydratase: fabZ.
UDP-N-acetylmuramoyl-L-alanine <=> UDP-N-acetylmuramoyl-L-alanyl-D-glutamate. ATP + UDP-N-acetylmuramoyl-L-alanine + D-Glutamate <=> ADP + Orthophosphate + UDP-N-acetylmuramoyl-L-alanyl-D-glutamate (R02783, EC 6.3.2.9). Catalysed by UDP-N-acetylmuramoylalanine--D-glutamate ligase: murD (CJ190_003000).
UDP-N-acetylmuramoyl-L-alanyl-D-glutamate <=> UDP-N-acetylmuramoyl-L-alanyl-gamma-D-glutamyl-L-lysine. ATP + UDP-N-acetylmuramoyl-L-alanyl-D-glutamate + L-Lysine <=> ADP + Orthophosphate + UDP-N-acetylmuramoyl-L-alanyl-gamma-D-glutamyl-L-lysine (R02786, EC 6.3.2.7). Catalysed by UDP-N-acetylmuramoyl-L-alanyl-D-glutamate-L-lysine ligase: CJ190_002905.
UDP-N-acetylmuramoyl-L-alanyl-gamma-D-glutamyl-L-lysine <=> UDPMurNAc(oyl-L-Ala-D-gamma-Glu-L-Lys-D-Ala-D-Ala). ATP + UDP-N-acetylmuramoyl-L-alanyl-gamma-D-glutamyl-L-lysine + D-Alanyl-D-alanine <=> ADP + Orthophosphate + UDPMurNAc(oyl-L-Ala-D-gamma-Glu-L-Lys-D-Ala-D-Ala) (R04573, EC 6.3.2.10). Catalysed by UDP-N-acetylmuramoyl-tripeptide--D-alanyl-D-alanine ligase: murF.
UDPMurNAc(oyl-L-Ala-D-gamma-Glu-L-Lys-D-Ala-D-Ala) <=> MurAc(oyl-L-Ala-D-gamma-Glu-L-Lys-D-Ala-D-Ala)-diphospho-undecaprenol. UDPMurNAc(oyl-L-Ala-D-gamma-Glu-L-Lys-D-Ala-D-Ala) + di-trans,poly-cis-Undecaprenyl phosphate <=> UMP + MurAc(oyl-L-Ala-D-gamma-Glu-L-Lys-D-Ala-D-Ala)-diphospho-undecaprenol (R05629, EC 2.7.8.13). Catalysed by phospho-N-acetylmuramoyl-pentapeptide-transferase: mraY.
MurAc(oyl-L-Ala-D-gamma-Glu-L-Lys-D-Ala-D-Ala)-diphospho-undecaprenol <=> Undecaprenyl-diphospho-N-acetylmuramoyl-(N-acetylglucosamine)-L-alanyl-gamma-D-glutamyl-L-lysyl-D-alanyl-D-alanine. MurAc(oyl-L-Ala-D-gamma-Glu-L-Lys-D-Ala-D-Ala)-diphospho-undecaprenol + UDP-N-acetyl-alpha-D-glucosamine <=> Undecaprenyl-diphospho-N-acetylmuramoyl-(N-acetylglucosamine)-L-alanyl-gamma-D-glutamyl-L-lysyl-D-alanyl-D-alanine + UDP (R05662, EC 2.4.1.227). Catalysed by UDP-N-acetylglucosamine--N-acetylmuramyl-(pentapeptide) pyrophosphoryl-undecaprenol N-acetylglucosamine transferase: murG.
Undecaprenyl-diphospho-N-acetylmuramoyl-(N-acetylglucosamine)-L-alanyl-gamma-D-glutamyl-L-lysyl-D-alanyl-D-alanine <=> Undecaprenyl-diphospho-N-acetylmuramoyl-(N-acetylglucosamine)-L-alanyl-D-isoglutaminyl-L-lysyl-D-alanyl-D-alanine. ATP + Undecaprenyl-diphospho-N-acetylmuramoyl-(N-acetylglucosamine)-L-alanyl-gamma-D-glutamyl-L-lysyl-D-alanyl-D-alanine + Ammonia <=> ADP + Orthophosphate + Undecaprenyl-diphospho-N-acetylmuramoyl-(N-acetylglucosamine)-L-alanyl-D-isoglutaminyl-L-lysyl-D-alanyl-D-alanine (R05030, EC 6.3.5.13). Catalysed by lipid II isoglutaminyl synthase (glutamine-hydrolysing): CJ190_003755; lipid II isoglutaminyl synthase (glutamine-hydrolysing): CJ190_003750.
Undecaprenyl-diphospho-N-acetylmuramoyl-(N-acetylglucosamine)-L-alanyl-D-isoglutaminyl-L-lysyl-D-alanyl-D-alanine <=> Undecaprenyl-diphospho-N-acetylmuramoyl-(N-acetylglucosamine)-L-alanyl-D-isoglutaminyl-L-lysyl-(glycyl)-D-alanyl-D-alanine. Glycyl-tRNA(Gly) + Undecaprenyl-diphospho-N-acetylmuramoyl-(N-acetylglucosamine)-L-alanyl-D-isoglutaminyl-L-lysyl-D-alanyl-D-alanine <=> tRNA(Gly) + Undecaprenyl-diphospho-N-acetylmuramoyl-(N-acetylglucosamine)-L-alanyl-D-isoglutaminyl-L-lysyl-(glycyl)-D-alanyl-D-alanine (R08776, EC 2.3.2.16). Catalysed by peptidoglycan pentaglycine glycine transferase (the first glycine): CJ190_008940.
Undecaprenyl-diphospho-N-acetylmuramoyl-(N-acetylglucosamine)-L-alanyl-gamma-D-glutamyl-L-lysyl-(L-alanyl)-D-alanyl-D-alanine <=> Undecaprenyl-diphospho-N-acetylmuramoyl-(N-acetylglucosamine)-L-alanyl-gamma-D-glutamyl-L-lysyl-(L-alanyl-L-alanyl)-D-alanyl-D-alanine. L-Alanyl-tRNA + Undecaprenyl-diphospho-N-acetylmuramoyl-(N-acetylglucosamine)-L-alanyl-gamma-D-glutamyl-L-lysyl-(L-alanyl)-D-alanyl-D-alanine <=> tRNA(Ala) + Undecaprenyl-diphospho-N-acetylmuramoyl-(N-acetylglucosamine)-L-alanyl-gamma-D-glutamyl-L-lysyl-(L-alanyl-L-alanyl)-D-alanyl-D-alanine (R08780, EC 2.3.2.-). Catalysed by alanine adding enzyme: CJ190_002385.
XTP <=> Xanthosine 5'-phosphate. XTP + H2O <=> Xanthosine 5'-phosphate + Diphosphate (R02720, EC 3.6.1.66). Catalysed by XTP/dITP diphosphohydrolase: CJ190_005825.
Pantetheine <=> Pantetheine 4'-phosphate. ATP + Pantetheine <=> ADP + Pantetheine 4'-phosphate (R02971, EC 2.7.1.33). Catalysed by type I pantothenate kinase: coaA.
3-Mercaptolactate <=> Mercaptopyruvate. 3-Mercaptolactate + NAD+ <=> Mercaptopyruvate + NADH + H+ (R03104, EC 1.1.1.27). Catalysed by L-lactate dehydrogenase: CJ190_005145, CJ190_006955.
UDP-N-acetylmuramoyl-L-alanine <=> UDP-N-acetylmuramate. ATP + UDP-N-acetylmuramate + L-Alanine <=> ADP + Orthophosphate + UDP-N-acetylmuramoyl-L-alanine (R03193, EC 6.3.2.8). Catalysed by UDP-N-acetylmuramate--alanine ligase: murC (CJ190_006515).
O-Acetyl-L-homoserine <=> L-Cystathionine. O-Acetyl-L-homoserine + L-Cysteine <=> L-Cystathionine + Acetate (R03217, EC 2.5.1.48). Catalysed by cystathionine gamma-synthase: CJ190_000245.
4-Trimethylammoniobutanal <=> 4-Trimethylammoniobutanoate. 4-Trimethylammoniobutanal + NAD+ + H2O <=> 4-Trimethylammoniobutanoate + NADH + H+ (R03283, EC 1.2.1.3). Catalysed by aldehyde dehydrogenase (NAD+): CJ190_001080, CJ190_004340.
2',3'-Cyclic AMP <=> 3'-AMP. 2',3'-Cyclic AMP + H2O <=> 3'-AMP (R03537, EC 3.1.4.16). Catalysed by 2',3'-cyclic-nucleotide 2'-phosphodiesterase / 3'-nucleotidase: CJ190_000505.
3'-AMP <=> Adenosine. 3'-AMP + H2O <=> Adenosine + Orthophosphate (R01562, EC 3.1.3.6). Catalysed by 2',3'-cyclic-nucleotide 2'-phosphodiesterase / 3'-nucleotidase: CJ190_000505.
2',3'-Cyclic UMP <=> 3'-UMP. 2',3'-Cyclic UMP + H2O <=> 3'-UMP (R03538, EC 3.1.4.16). Catalysed by 2',3'-cyclic-nucleotide 2'-phosphodiesterase / 3'-nucleotidase: CJ190_000505.
3'-UMP <=> Uridine. 3'-UMP + H2O <=> Uridine + Orthophosphate (R01877, EC 3.1.3.6). Catalysed by 2',3'-cyclic-nucleotide 2'-phosphodiesterase / 3'-nucleotidase: CJ190_000505.
Carbamate <=> Carbamoyl phosphate. ATP + Carbamate <=> ADP + Carbamoyl phosphate (R01395, EC 2.7.2.2, 6.3.5.5). Catalysed by carbamate kinase: arcC; carbamoyl-phosphate synthase large subunit: carB; carbamoyl-phosphate synthase small subunit: CJ190_003995.
Glutaminyl-tRNA <=> L-Glutamyl-tRNA(Gln). Glutaminyl-tRNA + L-Glutamate + Orthophosphate + ADP <=> L-Glutamyl-tRNA(Gln) + L-Glutamine + ATP + H2O (R03905, EC 6.3.5.7). Catalysed by aspartyl-tRNA(Asn)/glutamyl-tRNA(Gln) amidotransferase subunit A: gatA (CJ190_000470); aspartyl-tRNA(Asn)/glutamyl-tRNA(Gln) amidotransferase subunit B: gatB (CJ190_000475); aspartyl-tRNA(Asn)/glutamyl-tRNA(Gln) amidotransferase subunit C: gatC (CJ190_000465).
L-Glutamyl-tRNA(Gln) <=> L-Glutamate. ATP + L-Glutamate + tRNA(Gln) <=> AMP + Diphosphate + L-Glutamyl-tRNA(Gln) (R03651, EC 6.1.1.24). Catalysed by nondiscriminating glutamyl-tRNA synthetase: gltX.
2',3'-Cyclic CMP <=> 3'-CMP. 2',3'-Cyclic CMP + H2O <=> 3'-CMP (R03929, EC 3.1.4.16). Catalysed by 2',3'-cyclic-nucleotide 2'-phosphodiesterase / 3'-nucleotidase: CJ190_000505.
3'-CMP <=> Cytidine. 3'-CMP + H2O <=> Cytidine + Orthophosphate (R02370, EC 3.1.3.6). Catalysed by 2',3'-cyclic-nucleotide 2'-phosphodiesterase / 3'-nucleotidase: CJ190_000505.
5-Hydroxyindoleacetaldehyde <=> 5-Hydroxyindoleacetate. 5-Hydroxyindoleacetaldehyde + NAD+ + H2O <=> 5-Hydroxyindoleacetate + H+ + NADH (R04903, EC 1.2.1.3). Catalysed by aldehyde dehydrogenase (NAD+): CJ190_001080, CJ190_004340.
L-Selenocysteine <=> L-Selenocystathionine. O-Phosphorylhomoserine + L-Selenocysteine <=> L-Selenocystathionine + Orthophosphate (R04944, EC 2.5.1.48). Catalysed by cystathionine gamma-synthase: CJ190_000245.
L-Selenocystathionine <=> Selenohomocysteine. L-Selenocystathionine + H2O <=> Selenohomocysteine + Ammonia + Pyruvate (R04941, EC 4.4.1.13). Catalysed by cysteine-S-conjugate beta-lyase: CJ190_008870.
Selenohomocysteine <=> L-Selenomethionine. Selenohomocysteine + 5-Methyltetrahydropteroyltri-L-glutamate <=> L-Selenomethionine + Tetrahydropteroyltri-L-glutamate (R09365, EC 2.1.1.14). Catalysed by 5-methyltetrahydropteroyltriglutamate--homocysteine methyltransferase: CJ190_000865, metE.
L-Selenomethionine <=> Selenomethionyl-tRNA(Met). ATP + L-Selenomethionine + tRNA(Met) <=> AMP + Diphosphate + Selenomethionyl-tRNA(Met) (R04773, EC 6.1.1.10). Catalysed by methionyl-tRNA synthetase: metG (CJ190_001690).
L-Selenocysteine <=> L-Selenocystathionine. O-Succinyl-L-homoserine + L-Selenocysteine <=> L-Selenocystathionine + Succinate (R04946, EC 2.5.1.48). Catalysed by cystathionine gamma-synthase: CJ190_000245.
D-Urobilinogen <=> Bilirubin beta-diglucuronide. Bilirubin beta-diglucuronide + 2 H2O + 3 Reduced acceptor <=> D-Urobilinogen + 2 D-Glucuronate + 3 Acceptor (R04979, EC 3.2.1.31). Catalysed by beta-glucuronidase: uidA.
2',3'-Cyclic GMP <=> Guanosine 3'-phosphate. 2',3'-Cyclic GMP + H2O <=> Guanosine 3'-phosphate (R05135, EC 3.1.4.16). Catalysed by 2',3'-cyclic-nucleotide 2'-phosphodiesterase / 3'-nucleotidase: CJ190_000505.
Guanosine 3'-phosphate <=> Guanosine. Guanosine 3'-phosphate + H2O <=> Guanosine + Orthophosphate (R02148, EC 3.1.3.6). Catalysed by 2',3'-cyclic-nucleotide 2'-phosphodiesterase / 3'-nucleotidase: CJ190_000505.
trans-3-Chloroacrylic acid <=> trans-3-Chloroallyl aldehyde. trans-3-Chloroallyl aldehyde + H2O <=> trans-3-Chloroacrylic acid + 2 H+ (R05237, EC 1.2.1.3). Catalysed by aldehyde dehydrogenase (NAD+): CJ190_001080, CJ190_004340.
trans-3-Chloroallyl aldehyde <=> trans-3-Chloro-2-propene-1-ol. trans-3-Chloro-2-propene-1-ol + NAD+ <=> trans-3-Chloroallyl aldehyde + NADH + H+ (R05233, EC 1.1.1.1). Catalysed by acetaldehyde dehydrogenase / alcohol dehydrogenase: adhE.
cis-3-Chloroacrylic acid <=> cis-3-Chloroallyl aldehyde. cis-3-Chloroallyl aldehyde + H2O <=> cis-3-Chloroacrylic acid + 2 H+ (R05238, EC 1.2.1.3). Catalysed by aldehyde dehydrogenase (NAD+): CJ190_001080, CJ190_004340.
cis-3-Chloroallyl aldehyde <=> cis-3-Chloro-2-propene-1-ol. cis-3-Chloro-2-propene-1-ol + NAD+ <=> cis-3-Chloroallyl aldehyde + NADH + H+ (R05234, EC 1.1.1.1). Catalysed by acetaldehyde dehydrogenase / alcohol dehydrogenase: adhE.
Chloroacetic acid <=> Chloroacetaldehyde. Chloroacetaldehyde + NAD+ + H2O <=> Chloroacetic acid + NADH + H+ (R05286, EC 1.2.1.3). Catalysed by aldehyde dehydrogenase (NAD+): CJ190_001080, CJ190_004340.
Cobalt-precorrin 3 <=> Cobalt-precorrin 4. Cobalt-precorrin 3 + S-Adenosyl-L-methionine <=> Cobalt-precorrin 4 + S-Adenosyl-L-homocysteine (R05809, EC 2.1.1.131). Catalysed by precorrin-3B C17-methyltransferase / cobalt-factor III methyltransferase: cobJ.
D-Sorbitol <=> Sorbitol 6-phosphate. Protein N(pi)-phospho-L-histidine + D-Sorbitol <=> Protein histidine + Sorbitol 6-phosphate (R05820, EC 2.7.1.198). Catalysed by glucitol/sorbitol PTS system EIIA component: CJ190_008145; glucitol/sorbitol PTS system EIIB component: CJ190_008150; glucitol/sorbitol PTS system EIIC component: CJ190_008155.
Sorbitol 6-phosphate <=> D-Fructose 6-phosphate. Sorbitol 6-phosphate + NAD+ <=> D-Fructose 6-phosphate + NADH + H+ (R07133, EC 1.1.1.140). Catalysed by sorbitol-6-phosphate 2-dehydrogenase: CJ190_008170.
(R)-Lipoate <=> Lipoyl-AMP. ATP + (R)-Lipoate <=> Diphosphate + Lipoyl-AMP (R07770, EC 6.3.1.20). Catalysed by lipoate---protein ligase: CJ190_001265, CJ190_001555, CJ190_006885.
(S)-2-Aminobutanoate <=> gamma-L-Glutamyl-L-2-aminobutyrate. ATP + L-Glutamate + (S)-2-Aminobutanoate <=> ADP + Orthophosphate + gamma-L-Glutamyl-L-2-aminobutyrate (R10993, EC 6.3.2.2). Catalysed by glutamate---cysteine ligase: gshAB.
(R)-Lipoate <=> Enzyme N6-(lipoyl)lysine. ATP + (R)-Lipoate + [Lipoyl-carrier protein]-L-lysine <=> Protein N6-(lipoyl)lysine + AMP + Diphosphate (R11143, EC 6.3.1.20). Catalysed by lipoate---protein ligase: CJ190_001265, CJ190_001555, CJ190_006885.
Acyl-[acyl-carrier protein] <=> Acyl phosphate. Acyl-[acyl-carrier protein] + Orthophosphate <=> Acyl phosphate + Acyl-carrier protein (R12240, EC 2.3.1.274). Catalysed by phosphate acyltransferase: plsX (CJ190_002335).
(R)-Lipoate <=> Lipoylprotein. ATP + (R)-Lipoate + Glycine cleavage system H <=> Lipoylprotein + AMP + Diphosphate (R12433, EC 6.3.1.20). Catalysed by lipoate---protein ligase: CJ190_001265, CJ190_001555, CJ190_006885.
Dihydrolipoate <=> Dihydrolipoyl-AMP. ATP + Dihydrolipoate <=> Dihydrolipoyl-AMP + Diphosphate (R12434). Catalysed by lipoate---protein ligase: CJ190_001265, CJ190_001555, CJ190_006885.
Acyl-[acyl-carrier protein] + Malonyl-[acyl-carrier protein] <=> 3-Oxoacyl-[acyl-carrier protein] + CO2 + Acyl-carrier protein (R02768, EC 2.3.1.179). Catalysed by 3-oxoacyl-[acyl-carrier-protein] synthase II: fabF.

## Other genes on the map
CJ190_002845: V-type ATP synthase subunit A [K02117; EC 7.1.2.2, 7.2.2.1]
CJ190_005790: V-type ATP synthase subunit A [K02117; EC 7.1.2.2, 7.2.2.1]
CJ190_002850: V-type ATP synthase subunit B [K02118]
CJ190_005795: V-type ATP synthase subunit B [K02118]
CJ190_002835: V-type ATPase subunit [K02119]
CJ190_005765: V-type ATPase subunit [K02119]
CJ190_002855: V-type ATP synthase subunit D [K02120]
CJ190_005800: V-type ATP synthase subunit D [K02120]
CJ190_002830: hypothetical protein [K02121]
CJ190_002840: V-type ATP synthase subunit F [K02122]
CJ190_005780: V-type ATP synthase subunit F [K02122]
CJ190_002820: V-type ATP synthase subunit I [K02123]
CJ190_005770: V-type ATPase 116kDa subunit family protein [K02123]
CJ190_002825: V-type ATP synthase subunit K [K02124]
CJ190_005775: ATP synthase subunit C [K02124]
nagB (CJ190_001105): glucosamine-6-phosphate deaminase [K02564; EC 3.5.99.6]
CJ190_006310: transglycosylase domain-containing protein [K03693]
CJ190_003930: PBP1A family penicillin-binding protein [K05366; EC 2.4.99.28, 3.4.16.4]
CJ190_008925: serine hydrolase [K07258; EC 3.4.16.4]
CJ190_001915: M15 family metallopeptidase [K07260; EC 3.4.17.14]
CJ190_002990: penicillin-binding protein [K08724]
CJ190_006595: PBP1A family penicillin-binding protein [K12555; EC 2.4.99.28, 3.4.16.4]
CJ190_002600: penicillin-binding transpeptidase domain-containing protein [K21465]

## Modules complete in this genome
Lysine biosynthesis, DAP dehydrogenase pathway, aspartate => lysine (M00526)
Serine biosynthesis, glycerate-3P => serine (M00020)
Cysteine biosynthesis, serine => cysteine (M00021)
C10-C20 isoprenoid biosynthesis, bacteria (M00364)
De novo purine biosynthesis, PRPP + glutamine => IMP (M00048)
C1-unit interconversion, prokaryotes (M00140)
Glycolysis, core module involving three-carbon compounds (M00002)
Pentose phosphate pathway (Pentose phosphate cycle) (M00004)
PRPP biosynthesis, ribose-5P => PRPP (M00005)
Pentose phosphate pathway, oxidative phase, glucose-6P => ribulose-5P (M00006)
Glycolysis (Embden-Meyerhof pathway), glucose => pyruvate (M00001)
Pentose phosphate pathway, non-oxidative phase, fructose-6P => ribose-5P (M00007)
Proline biosynthesis, glutamate => proline (M00015)
Methionine biosynthesis, aspartate => homoserine => methionine (M00017)
Threonine biosynthesis, aspartate => homoserine => threonine (M00018)
Coenzyme A biosynthesis, pantothenate => CoA (M00120)
UDP-Glc biosynthesis, Glc => UDP-Glc (M00549)
Ascorbate degradation, ascorbate => D-xylulose-5P (M00550)
Phosphate acetyltransferase-acetate kinase pathway, acetyl-CoA => acetate (M00579)
Fatty acid biosynthesis, initiation (M00082)
Fatty acid biosynthesis, elongation (M00083)
Pyruvate oxidation, pyruvate => acetyl-CoA (M00307)
Arginine biosynthesis, ornithine => arginine (M00844)
Glycogen degradation, glycogen => glucose-6P (M00855)
Glycogen biosynthesis, glucose-1P => glycogen/starch (M00854)
UDP-L-FucNAc biosynthesis, UDP-GlcNAc => UDP-L-FucNAc (M00923)
UDP-GlcNAc biosynthesis, prokaryotes, Fru-6P => UDP-GlcNAc (M00909)
Pyridoxal phosphate biosynthesis, R5P + glyceraldehyde-3P + glutamine => pyridoxal-P (M00916)
Cobalamin biosynthesis, anaerobic, uroporphyrinogen III => sirohydrochlorin => cobyrinate a,c-diamide (M00924)
UDP-MurNAc biosynthesis, Fru-6P => UDP-MurNAc (M00995)
